One subsystem of Path2Models BMID000000141877, a genome-scale metabolic model of Streptomyces avermitilis (strain ATCC 31267 / DSM 46492 / JCM 5070 / NCIMB 12804 / NRRL 8165 / MA-4680): 3 reactions and 7 genes.
The model assigns no subsystems; reactions are grouped by the KEGG pathway of their KEGG reaction, so a group may be only a fragment of its pathway. Arrows are two-way because the pipeline did not curate directions.

reaction | equation | compartment | EC | gene rule | PMID
L-Valine:2-oxoglutarate aminotransferase | 3-methyl-2-oxobutanoate + L-glutamate <=> L-valine zwitterion + 2-oxoglutarate | intracellular | 2.6.1.42, 2.6.1.6 | SAVERM_RS14165 or SAVERM_RS34965 or SAVERM_RS04665 or SAVERM_RS10570 or SAVERM_RS21340 or MetaCyc_GJU1_848_MONOMER or MetaCyc_GJU1_2738_MONOMER | -
L-Isoleucine:2-oxoglutarate aminotransferase | 2-oxoglutarate + L-isoleucine zwitterion <=> (S)-3-methyl-2-oxovalerate + L-glutamate | intracellular | 2.6.1.42, 2.6.1.67 | SAVERM_RS14165 or SAVERM_RS34965 or SAVERM_RS04665 or MetaCyc_GJU1_848_MONOMER or MetaCyc_GJU1_2738_MONOMER | -
L-Leucine:2-oxoglutarate aminotransferase | 4-methyl-2-oxopentanoate + L-glutamate <=> L-leucine zwitterion + 2-oxoglutarate | intracellular | 2.6.1.42, 2.6.1.6, 2.6.1.67 | SAVERM_RS14165 or SAVERM_RS34965 or SAVERM_RS04665 or MetaCyc_GJU1_848_MONOMER or MetaCyc_GJU1_2738_MONOMER | -

Subsystem: Glucosinolate biosynthesis